# Sulfur metabolism - Streptococcus suis BM407 (serotype 2)
KEGG pathway ssb00920
Organism: Streptococcus suis BM407 (serotype 2) (Prokaryotes > Bacteria > Bacilli > Streptococcus)
The steps and any description are KEGG's general ones. This genome's genes are matched to them by orthology.
Only part of this genome's gene assignments is listed here.
Class: Metabolism > Energy metabolism

[Cysteine biosynthesis, serine => cysteine (module M00021, complete in this genome)]
1) L-Serine => O-Acetyl-L-serine. L-Serine + Acetyl-CoA <=> O-Acetyl-L-serine + CoA (R00586, EC 2.3.1.30). Catalysed by serine O-acetyltransferase: cysE (SSUBM407_1791).
2) O-Acetyl-L-serine + Hydrogen sulfide => L-Cysteine. O-Acetyl-L-serine + Hydrogen sulfide <=> L-Cysteine + Acetate (R00897, EC 2.5.1.47). Catalysed by cysteine synthase: cysM (SSUBM407_0379).

[Further reactions]
- 3'-Phosphoadenylyl sulfate => Adenylyl sulfate. 3'-Phosphoadenylyl sulfate + H2O <=> Adenylyl sulfate + Orthophosphate (R00508, EC 3.1.3.7). Catalysed by bifunctional oligoribonuclease and PAP phosphatase NrnA: SSUBM407_1427.
- O-Succinyl-L-homoserine + Hydrogen sulfide => Succinate + L-Homocysteine. O-Succinyl-L-homoserine + Hydrogen sulfide <=> L-Homocysteine + Succinate (R01288, EC 2.5.1.48). Catalysed by cystathionine gamma-synthase: SSUBM407_1453.
- L-Homoserine => O-Succinyl-L-homoserine. Succinyl-CoA + L-Homoserine <=> CoA + O-Succinyl-L-homoserine (R01777, EC 2.3.1.46). Catalysed by homoserine O-succinyltransferase/O-acetyltransferase: metA (SSUBM407_0651).

[Other genes on the map]
- SSUBM407_0197: ABC transporter ATP-binding protein [K15555; EC 7.6.2.14]

[Modules complete in this genome]
- Cysteine biosynthesis, serine => cysteine (M00021)
